1950698.0 (lanl/friendlyNets): genome-scale metabolic model of Bacteroidales bacterium UBA6428
File 1950698.0.xml in the GitHub repository lanl/friendlyNets.

The model has 1042 reactions, 1025 metabolites and 594 genes. Metabolites by compartment: cytosol 928, extracellular space 97.
The model file names no subsystems; reactions are grouped by the subsystem or pathway that their identifiers have in BiGG, VMH, KEGG or MetaCyc, so a group may be only a fragment of its pathway.

Subsystems (reactions, genes):
- Reactions with no subsystem: 210, 146
- Transport: 105, 58
- Exchange and demand reactions: 100, 0
- Purine metabolism: 54, 32
- Pyrimidine metabolism: 46, 20
- Glycine, serine and threonine metabolism: 21, 29
- Lipopolysaccharide biosynthesis: 20, 13
- Valine, leucine and isoleucine degradation: 18, 11
- Arginine and proline metabolism: 18, 11
- Fatty acid biosynthesis: 17, 10
- Phenylalanine, tyrosine and tryptophan biosynthesis: 17, 13
- Alanine, aspartate and glutamate metabolism: 16, 34
- Terpenoid backbone biosynthesis: 16, 7
- Porphyrin and chlorophyll metabolism: 15, 2
- Glycolysis / Gluconeogenesis: 14, 26
- Folate biosynthesis: 13, 11
- Pentose and glucuronate interconversions: 13, 12
- Histidine metabolism: 12, 12
- Cysteine and methionine metabolism: 11, 12
- Fatty acid elongation: 11, 2
- Lysine biosynthesis: 11, 11
- Valine, leucine and isoleucine biosynthesis: 11, 18
- Nicotinate and nicotinamide metabolism: 11, 9
- Pentose phosphate pathway: 11, 15
- Ubiquinone and other terpenoid-quinone biosynthesis: 11, 7
- Starch and sucrose metabolism: 10, 17
- Fatty Acid Degradation: 10, 3
- Riboflavin metabolism: 9, 5
- One carbon pool by folate: 9, 9
- Vitamin B6 metabolism: 9, 6
- Amino sugar and nucleotide sugar metabolism: 9, 6
- Fructose and mannose metabolism: 9, 8
- Pantothenate and CoA biosynthesis: 8, 6
- Citrate cycle (TCA cycle): 8, 9
- Propanoate metabolism: 7, 15
- Galactose metabolism: 7, 8
- Pyruvate metabolism: 7, 9
- Glyoxylate and dicarboxylate metabolism: 6, 6
- Peptidoglycan biosynthesis: 6, 7
- Streptomycin biosynthesis: 5, 10
- Thiamine metabolism: 5, 5
- superpathway of chorismate metabolism: 4, 2
- Methane metabolism: 4, 5
- Phenylalanine metabolism: 4, 8
- Carbon fixation in photosynthetic organisms: 4, 5
- Butanoate metabolism: 4, 7
- Lysine degradation: 4, 4
- cyanophycin metabolism: 4, 2
- Carotenoid biosynthesis: 3, 1
- Glycerophospholipid metabolism: 3, 2
- Sulfur metabolism: 3, 2
- Glutathione metabolism: 3, 5
- Glycerolipid metabolism: 3, 6
- biotin biosynthesis I: 3, 3
- ubiquinol-8 biosynthesis (eukaryotic): 3, 0
- superpathway of branched chain amino acid biosynthesis: 3, 0
- mevalonate pathway III (archaea): 3, 0
- glycerol-3-phosphate to cytochrome bo oxidase electron transfer: 2, 1
- Taurine and hypotaurine metabolism: 2, 3
- 2-deoxy-D-glucose 6-phosphate degradation: 2, 2
- Lipid A-core biosynthesis (E. coli K-12): 2, 1
- Tyrosine metabolism: 2, 1
- D-Alanine metabolism: 2, 4
- aerobic respiration I (cytochrome c): 2, 4
- Synthesis and degradation of ketone bodies: 2, 2
- long-chain fatty acid activation: 2, 3
- Biotin metabolism: 2, 0
- L-methionine biosynthesis I: 2, 0
- Biosynthesis of siderophore group nonribosomal peptides: 1, 2
- superpathway of (Kdo)2-lipid A biosynthesis: 1, 3
- D-arabinose degradation II: 1, 1
- Cyanoamino acid metabolism: 1, 1
- L-lysine biosynthesis I: 1, 1
- glycerol degradation I: 1, 1
- L-idonate degradation: 1, 1
- superoxide radicals degradation: 1, 1
- choline-O-sulfate degradation: 1, 3
- ATP biosynthesis: 1, 13
- superpathway of methylglyoxal degradation: 1, 1
- fructoselysine and psicoselysine degradation: 1, 1
- Selenocompound metabolism: 1, 1
- pyruvate to cytochrome bo oxidase electron transfer: 1, 1
- Caprolactam degradation: 1, 1
- trehalose biosynthesis I: 1, 1
- D-Glutamine and D-glutamate metabolism: 1, 1
- beta-Alanine metabolism: 1, 1
- Aminobenzoate degradation: 1, 2
- superpathway of histidine, purine, and pyrimidine biosynthesis: 1, 1
- muropeptide degradation: 1, 1
- sedoheptulose bisphosphate bypass: 1, 3
- enterobacterial common antigen biosynthesis: 1, 1
- methanogenesis from trimethylamine: 1, 1
- thiamine diphosphate biosynthesis I (E. coli): 1, 2
- thiazole biosynthesis II (aerobic bacteria): 1, 1
- pyruvate fermentation to acetate and lactate I: 1, 1
- methylerythritol phosphate pathway I: 1, 1
- UDP-N-acetyl-beta-L-fucosamine biosynthesis: 1, 1
- lipoate biosynthesis and incorporation III (Bacillus): 1, 1
- glycogen degradation I: 1, 3
- Nitrogen metabolism: 1, 0
- Tryptophan metabolism: 1, 0
- L-lysine degradation VII: 1, 0
- rubber biosynthesis: 1, 0
- pyridoxal 5'-phosphate biosynthesis II: 1, 0
- L-histidine degradation V: 1, 0
- mixed acid fermentation: 1, 0
- L-cysteine degradation II: 1, 0

Biomass reaction biomass: 0.00280616 Heme + 0.00280616 Siroheme + 0.00280616 Spermidine + 0.0311453 phosphatidylethanolamine dioctadecanoyl + 0.0311453 Phosphatidylglycerol dioctadecanoyl + 0.00280616 Mn2+ + 0.00280616 Co2+ + 0.00280616 Cu2+ + 0.0250106 core oligosaccharide lipid A + 0.00280616 Ca2+ + 0.0311453 Stearoylcardiolipin (B. subtilis) + 0.00280616 Calomide + 0.00280616 Tetrahydrofolate + 0.00280616 Ubiquinone-8 + 0.00280616 Fe2+ + 0.0250106 Peptidoglycan polymer (n subunits) + 0.00280616 Menaquinone 8 + 0.00280616 Riboflavin + 0.00280616 NAD + 40.1102 ATP + 0.219088 L-Glutamate + 0.0908319 UTP + 0.00280616 FMN + 0.00280616 CoA + 0.00280616 Sulfate + 0.427934 L-Alanine + DNA replication + 0.00280616 Zn2+ + 0.211073 L-Threonine + 0.00280616 10-Formyltetrahydrofolate + 0.00280616 Pyridoxal phosphate + 0.00280616 BIOT + 0.00280616 ACP + 0.246697 L-Arginine + 0.00280616 S-Adenosyl-L-methionine + 0.0157642 TTP + Protein biosynthesis + 0.135407 GTP + 0.375389 L-Leucine + 0.00280616 GSH + 0.200831 L-Aspartate + 0.184355 L-Proline + 0.0841036 CTP + 0.00280616 2-Demethylmenaquinone 8 + 0.241799 L-Isoleucine + 0.219088 L-Glutamine + 0.00280616 NADP + 0.00280616 5-Methyltetrahydrofolate + 0.50987 Glycine + 0.154519 L-Phenylalanine + RNA transcription + 0.00280616 Putrescine + 0.0162769 dCTP + 0.200831 L-Asparagine + 0.127801 L-Methionine + 0.00280616 UDP-N-acetylglucosamine + 0.0157642 dATP + 0.00280616 Cl- + 0.352233 L-Valine + 0.0250106 Bactoprenyl diphosphate + 0.120677 L-Tyrosine + 0.0472019 L-Tryptophan + 0.0162769 dGTP + 0.00280616 fe3 + 0.0761465 L-Cysteine + 0.00280616 TPP + 0.0792636 L-Histidine + 35.5403 H2O + 0.00280616 FAD + 0.179456 L-Serine + 0.00280616 K+ + 0.285438 L-Lysine + 0.00280616 Mg => Biomass + 0.00280616 Dimethylbenzimidazole + 0.00280616 apo-ACP + 40 ADP + 40 H+ + 0.4846 PPi + 39.9972 Phosphate + 0.0250106 Peptidoglycan polymer (n-1 subunits) + 0.00280616 Cobinamide